AGORA2 Streptococcus pneumoniae SPNA45: Nucleotide salvage pathway
Organism: Streptococcus pneumoniae SPNA45
4 reactions and 4 genes.

1. Adenine Phosphoribosyltransferase, EC 2.4.2.7, 2.4.2.8
   Adenine + 5-Phospho-alpha-D-ribose 1-diphosphate → AMP + Diphosphate  (cytosol)
   Genes: SPNA45_RS03720

2. Guanine Phosphoribosyltransferase, EC 2.4.2.22, 2.4.2.7, 2.4.2.8
   Guanine + 5-Phospho-alpha-D-ribose 1-diphosphate → GMP + Diphosphate  (cytosol)
   Genes: SPNA45_RS00060

3. Hypoxanthine Phosphoribosyltransferase (Hypoxanthine), EC 2.4.2.8
   Hypoxanthine + 5-Phospho-alpha-D-ribose 1-diphosphate → IMP + Diphosphate  (cytosol)
   Genes: SPNA45_RS00060

4. uracil phosphoribosyltransferase, EC 2.4.2.9
   5-Phospho-alpha-D-ribose 1-diphosphate + uracil → Diphosphate + UMP  (cytosol)
   Genes: (SPNA45_RS05135 or SPNA45_RS06030) and SPNA45_RS05135